Exchange and demand reactions in Klebsiella pneumoniae subsp. pneumoniae MGH 78578
Subsystem of KP (mendessoares/MMinte), a genome-scale metabolic model of Klebsiella pneumoniae subsp. pneumoniae MGH 78578. It holds 291 reactions.

Boundary reactions, cytosol, both ways: DNA; DNA 5-methylcytosine.
Boundary reactions, extracellular space, leaves the system: (S)-Propane-1,2-diol; 1,3-Propanediol; 1,4-alpha-D-glucan; 1,5-Diaminopentane; 2',3'-Cyclic AMP; 2',3'-Cyclic CMP; 2',3'-Cyclic GMP; 2',3'-Cyclic UMP; 2,3-diaminopropionate; Meso-2,6-Diaminoheptanedioate; 2-Dehydro-3-deoxy-D-gluconate; 3,4-Dihydroxyphenylacetaldehyde; 3 AMP C10H12N5O7P; 3 CMP C9H12N3O8P; Guanosine 3 phosphate C10H12N5O8P; 3-hydroxycinnamic acid; 3-(3-hydroxy-phenyl)propionate; 3 UMP C9H11N2O9P; 4-Aminobutanoate; 4-Hydroxyphenylacetaldehyde; 4-Hydroxyphenylacetate; 5-Dehydro-D-gluconate; L-alanine-D-glutamate-meso-2,6-diaminoheptanedioate-D-alanine; L-alanine-D-glutamate-meso-2,6-diaminoheptanedioate; abt-D; Acetate; Acetaldehyde; N-Acetyl-D-galactosamine 1-phosphate; N-Acetyl-D-galactosamine; N-Acetyl-D-glucosamine 1-phosphate; N-Acetyl-D-glucosamine; N-Acetyl-D-mannosamine; N-Acetylmuramate; 4-Amino-4-deoxy-L-arabinose modified core oligosaccharide lipid A; O-Acetyl-L-serine; Adenine; Adenosine; Silver; Agmatine; 2-Oxoglutarate; ala-D; Beta-Alanine; D-Alanyl-D-alanine; all-D; AMP C10H12N5O7P; N-Acetyl-D-glucosamine(anhydrous)N-Acetylmuramic acid; arab-L; ascb-L; Arsenite; btd-RR; Butyrate (n-C4:0); Butanesulfonate; Benzoate; Cobinamide; Cadmium; Cellobiose; Cys Gly C5H10N2O3S; Citrate; CMP C9H12N3O8P; CO2; Core oligosaccharide lipid A; L-Carnitine; Cytosine; Cu+; Hydrogen cyanide; Cyanate; cys-D; Cytidine; dad-2; DAMP C10H12N5O6P; Decanoate (n-C10:0); DCMP C9H12N3O7P; Deoxycytidine; Dodecanoate (n-C12:0); DGMP C10H12N5O7P; Deoxyguanosine; Dihydroxyacetone; Diacetyl C4H6O2; DIMP C10H12N4O7P; Deoxyinosine; Dimethyl sulfide; Dimethyl sulfoxide; Dopamine; DTMP C10H13N2O8P; DUMP C9H11N2O8P; Deoxyuridine; Ethanolamine; Ethanesulfonate; Ethanol; D-Fructose 6-phosphate; Formaldehyde; Ferric 2,3-dihydroxybenzoylserine; Fe(III)hydroxamate; Ferrichrome; Fe-enterobactin; Generic ferrioxamine-Fe-III; Formate; Fructoselysine; D-Fructuronate; fuc-L; Fumarate; D-Glucose 1-phosphate; Sn-Glycero-3-phosphocholine; Sn-Glycero-3-phosphoethanolamine; Glycerophosphoglycerol; Sn-Glycero-3-phospho-1-inositol; Glycerophosphoserine; D-Glucose 6-phosphate; Alpha-D-Galactose 1-phosphate; Beta D-Galactose; galct-D; galctn-D; galctn-L; Galactitol; D-Galacturonate; D-Glucosamine 6-phosphate; D-Glucosamine; GDP C10H12N5O11P2; D-Gluconate; D-Glucarate; D-Glucuronate 1-phosphate; D-Glucuronate; D-Glyceraldehyde; Glycine betaine; (R)-Glycerate; Glycerol 2-phosphate; Glycerol 3-phosphate; Glycolate C2H3O3; GMP C10H12N5O8P; Guanosine; Oxidized glutathione; Reduced glutathione; GTP C10H12N5O14P3; Guanine; Hydrogen; Hydrogen peroxide; H2O; H+; Hepta-acylated core oligosaccharide lipid A (E. coli); Hepta-acylated KDO(2)-lipid (A); Mercury charged 2 Hg; hom-L; Hexanoate (n-C6:0); Hypoxanthine; idon-L; IMP C10H11N4O8P; Indole; Myo-Inositol; Inosine; Isethionic acid.
Boundary reactions, extracellular space, leaves the system: KDO(2)-lipid IV(A); lac-D; lac-L; KDO(2)-lipid (A); Cold adapted KDO(2)-lipid (A); lyx-L; mal-D; mal-L; Maltohexaose; Maltopentaose; Maltotriose C18H32O16; Maltotetraose; D-Mannose 6-phosphate; 2(alpha-D-Mannosyl)-D-glycerate; met-D; metsox-R-L; metsox-S-L; S-Methyl-L-methionine; D-Mannitol; Methanesulfonate; Nitrous oxide; Ammonium; Nickel; NMN C11H14N2O8P; Nitrite; Nitrate; Nitric oxide; Superoxide anion; Ornithine; Phenylacetaldehyde; Phenethylamine; Propionate (n-C3:0); Propanal; Phenylpropanoate; Phosphonate; L-Prolinylglycine; Psicoselysine; pser-L; Putrescine; Pyruvate; Alpha-D-Ribose 5-phosphate; Ribitol; rib-D; L-Rhamnose; sbt-D; ser-D; Shikimate; Sulfur dioxide; Sulfite; Succinate; Sulfoacetate; tartr-L; Taurine C2H7NO3S; Thiocyanate; L-Threonine O-3-phosphate; Thymine C5H6N2O2; Thymidine C10H14N2O5; Trimethylamine; Trimethylamine N-oxide; Trehalose; Thiosulfate; Tetradecenoate (n-C14:1); Tungstate; Tyramine; Phosphotyrosine; UDP-N-acetyl-D-glucosamine; UDP-N-acetyl-D-galactosamine; UDPglucose; UDPgalactose; UDP-D-glucuronate; UMP C9H11N2O9P; Uracil; Urea CH4N2O; Uridine; Xanthine; Xanthosine 5'-phosphate; Xanthosine; xyl-D; xylu-L.
Boundary reactions, extracellular space, both ways: Adenosylcobalamin; ala-L; arg-L; asn-L; asp-L; Calcium; Cob(I)alamin; Choline C5H14NO; Chloride; Co2+; Copper; cys-L; Fe2+; Iron (Fe3+); D-Fructose; D-Galactose; glc-D; gln-L; glu-L; Glycine; Glycerol; Hydrogen sulfide; Hexadecanoate (n-C16:0); Hexadecenoate (n-C16:1); his-L; ile-L; Potassium; Lactose C12H22O11; leu-L; lys-L; Maltose C12H22O11; D-Mannose; Melibiose C12H22O11; met-L; Magnesium; Manganese; Molybdate; Sodium; Nicotinate; O2; Octadecanoate (n-C18:0); Octadecenoate (n-C18:1); Octanoate (n-C8:0); Orotate C5H3N2O4; phe-L; Protoheme C34H30FeN4O4; Phosphate; (R)-Pantothenate; pro-L; ser-L; Sulfate; Spermidine; Sucrose C12H22O11; Thiamin; thr-L; trp-L; Tetradecanoate (n-C14:0); tyr-L; val-L; Zinc.